reduced_model_S28 (LewisLabUCSD/iCHO3K): TRANSPORT, GOLGI APPARATUS
Organism: an organism or community that the file does not name
56 reactions and 43 genes.

1. acgagbside hs intracellular transport
   alpha galnac globoside [cytosol] <-> alpha galnac globoside [Golgi apparatus]

2. N-acetyl-glucosamine golgi transport
   n-acetyl-d-glucosamine [Golgi apparatus] <-> n-acetyl-d-glucosamine [cytosol]
   Genes: Abcc1

3. acetate transport, Golgi apparatus
   acetate [cytosol] <-> acetate [Golgi apparatus]
   Genes: Slc16a13

4. CDP-ribitol transport
   cdp-ribitol [cytosol] -> cdp-ribitol [Golgi apparatus]
   Genes: Slc38a2 or Slc7a2 or Slc6a14 or Slc7a1 or Slc38a1 or Slc38a4 or Slc7a3 or (Slc6a19 and Cltrn) or (Slc6a19 and Ace2)

5. CDP intracellular transport
   cdp c9h12n3o11p2 [cytosol] <-> CDP [Golgi apparatus]
   Genes: Slc38a5 or Slc38a3

6. ceramide transport protein
   n-acylsphingosine [cytosol] <-> n-acylsphingosine [Golgi apparatus]
   Genes: Cert1

7. Alkaline Ceramidase 2 (Acer2) Or Alkaline Ceramidase 3 (Acer3)
   h2o + n-acylsphingosine -> r total + sphingosine  (Golgi apparatus)
   Genes: Acer2 or Acer3

8. Fatty Acid Intracellular Transport
   rtotal c [cytosol] <-> r total [Golgi apparatus]

9. Sphingosine Intracellular Transport
   sphingosine cytosol [cytosol] <-> sphingosine [Golgi apparatus]

10. ceramide transport protein
   d-glucosyl-n-acylsphingosine [cytosol] <-> d-glucosyl-n-acylsphingosine [Golgi apparatus]
   Genes: Cert1

11. CMP-Sia Golgi transport via CMP antiport
   cmp c9h12n3o8p [Golgi apparatus] + cmp-n-acetylneuraminate [cytosol] <-> cmp-n-acetylneuraminate [Golgi apparatus] + cmp c9h12n3o8p [cytosol]
   Genes: Slc35a1

12. CO2 Golgi transport
   co2 [cytosol] <-> co2 [Golgi apparatus]

13. CoA transport in Golgi via diffusion
   CoA [cytosol] <-> CoA [Golgi apparatus]

14. digalsgalside hs intracellular transport
   digalactosylceramidesulfate [cytosol] <-> digalactosylceramidesulfate [Golgi apparatus]

15. digalside hs intracellular transport
   digalactosylceramide [cytosol] <-> digalactosylceramide [Golgi apparatus]

16. F1alpha transport (from golgi to lysosome)
   f1alpha [Golgi apparatus] <-> f1alpha [lysosome]

17. blood group intracellular transport
   (gal)4 (glc)1 (glcnac)3 (lfuc)3 (cer)1 (13 - 14) [Golgi apparatus] <-> (gal)4 (glc)1 (glcnac)3 (lfuc)3 (cer)1 (13 - 14) [cytosol]

18. galacglcgalgbside hs intracellular transport
   gal-glcnac-gal globoside [cytosol] <-> gal-glcnac-gal globoside [Golgi apparatus]

19. GDPFuc Golgi transport via GMP antiport
   gdp-l-fucose [cytosol] + gmp c10h12n5o8p [Golgi apparatus] <-> gdp-l-fucose [Golgi apparatus] + gmp c10h12n5o8p [cytosol]
   Genes: Slc35c1

20. GDP cytosol - golgi transport
   gdp c10h12n5o11p2 [cytosol] <-> gdp c10h12n5o11p2 [Golgi apparatus]

21. glucose transport, Golgi apparatus
   d-glucose [cytosol] <-> d-glucose [Golgi apparatus]
   Genes: Slc2a1 or Slc50a1

22. gt1a hs intracellular transport
   gt1a [cytosol] <-> gt1a [Golgi apparatus]

23. H2O transport, Golgi apparatus
   h2o [cytosol] <-> h2o [Golgi apparatus]

24. HMR_6578
   atp c10h12n5o13p3 [Golgi apparatus] <-> atp c10h12n5o13p3 [cytosol]
   Genes: Arcn1 or Cope or Copa or Copb1 or Copg2 or Copg1 or Copb2

25. HMR_7743
   H+ [cytosol] + gdp c10h12n5o11p2 [cytosol] <-> H+ [Golgi apparatus] + gdp c10h12n5o11p2 [Golgi apparatus]
   Genes: Kpna6 or Xpo7 or Xpo6

26. sodium proton antiporter (H:NA is 1:1)
   H+ [Golgi apparatus] + sodium [cytosol] <-> H+ [cytosol] + sodium [Golgi apparatus]
   Genes: Slc9a7 or Slc9a8

27. oagd3 hs intracellular transport
   9-o-acetylated gd3 [cytosol] <-> 9-o-acetylated gd3 [Golgi apparatus]

28. oagt3 hs intracellular transport
   9-o-acetylated gt3 [cytosol] <-> 9-o-acetylated gt3 [Golgi apparatus]

29. 3'-Phosphoadenylyl sufate Golgi transport
   3'-phosphoadenosine 5'-phosphosulfate; (2r,3s,4r,5r)-5-(6-amino-9h-purin-9-yl)-4-hydroxy-2-({[(sulfonatooxy)phosphinato]oxy}methyl)oxolan-3-yl phosphate [cytosol] <-> 3'-phosphoadenosine 5'-phosphosulfate; (2r,3s,4r,5r)-5-(6-amino-9h-purin-9-yl)-4-hydroxy-2-({[(sulfonatooxy)phosphinato]oxy}methyl)oxolan-3-yl phosphate [Golgi apparatus]
   Genes: Slc35b2

30. adenosine 3',5'-bisphosphate Golgi transport
   adenosine 3',5'-bismonophosphate [Golgi apparatus] -> adenosine 3',5'-bismonophosphate [cytosol]

31. phosphatidylcholine scramblase
   phosphatidylcholine [cytosol] <-> phosphatidylcholine [Golgi apparatus]

32. phosphate transport, Golgi apparatus
   phosphate [Golgi apparatus] -> phosphate [cytosol]

33. sphingomyelin intracellular transport
   sphingomyelin betaine [cytosol] <-> sphingomyelin betaine [Golgi apparatus]

34. SameRxns108
   1-phosphatidyl-1d-myo-inositol(1-) [Golgi apparatus] <-> 1-phosphatidyl-1d-myo-inositol(1-) [cytosol]

35. SameRxns109
   phosphatidylinositol 4,5-bisphosphate [Golgi apparatus] <-> phosphatidylinositol 4,5-bisphosphate [cytosol]

36. SameRxns148
   trihexosyl ceramide [cytosol] <-> trihexosyl ceramide [Golgi apparatus]

37. SameRxns149
   gd3 [cytosol] <-> gd3 [Golgi apparatus]

38. SameRxns150
   gt3 [cytosol] <-> gt3 [Golgi apparatus]

39. SameRxns165
   atp c10h12n5o13p3 [Golgi apparatus] <-> atp c10h12n5o13p3 [extracellular space]

40. Ser/Thr transport (from golgi to lysosome)
   protein-linked serine or threonine residue (o-glycosylation site) [Golgi apparatus] <-> protein-linked serine or threonine residue (o-glycosylation site) [lysosome]

41. Xyl-L-Ser (protein) transport from endoplasmic reticulum to Golgi apparatus
   xyl-l-ser (protein) [endoplasmic reticulum] -> xyl-l-ser (protein) [Golgi apparatus]

42. Phytoceramide Transport, Golgi Apparatus
   phytoceramide [cytosol] -> phytoceramide [Golgi apparatus]
   Genes: Cert1

43. Phytosphingosine Transport, from Golgi to Cytosol (Flippase?)
   phytosphingosine [Golgi apparatus] -> phytosphingosine [cytosol]

44. Sphinganine Intracellular Transport
   sphinganine c18h40no2 [cytosol] <-> sphinganine [Golgi apparatus]

45. Dihydroceramide Transport, Golgi Apparatus
   dihydroceramide [cytosol] -> dihydroceramide [Golgi apparatus]

46. HMR 7182
   (gal)1 (galnac)1 (glcnac)1 (ser/thr)1 [Golgi apparatus] -> (gal)1 (galnac)1 (glcnac)1 (ser/thr)1 [extracellular space]

47. Diacylglycerol Golgi Export
   Diacylglycerol [Golgi apparatus] -> Diacylglycerol [cytosol]

48. cholesterol efflux (ATP depedent), golgi
   atp c10h12n5o13p3 [cytosol] + h2o [cytosol] + chsterol c [Golgi apparatus] -> H+ [cytosol] + phosphate [cytosol] + adp c10h12n5o10p2 [cytosol] + chsterol c [cytosol]
   Genes: Abca1

49. HMR 1916
   chsterol c [cytosol] <-> chsterol c [Golgi apparatus]
   Genes: Npc1 or Npc2

50. magnesium efflux, sodium dependent, golgi
   sodium [cytosol] + magnesium [Golgi apparatus] -> magnesium [cytosol] + sodium [Golgi apparatus]
   Genes: LOC100771510

51. magnesium transport (uniport), golgi
   magnesium [cytosol] -> magnesium [Golgi apparatus]
   Genes: Mmgt1

52. UDP-Gal Golgi transport via CMP antiport
   udpgalactose [cytosol] + ump c9h11n2o9p [Golgi apparatus] <-> ump c9h11n2o9p [cytosol] + udpgalactose [Golgi apparatus]
   Genes: Slc35a2

53. UDPGlcA Golgi transport via UMP antiport
   ump c9h11n2o9p [cytosol] + udp-d-glucuronate [Golgi apparatus] <-> udp-d-glucuronate [cytosol] + ump c9h11n2o9p [Golgi apparatus]

54. UDP-Xyl Golgi transport via CMP antiport
   udp-d-xylose [cytosol] + ump c9h11n2o9p [Golgi apparatus] <-> ump c9h11n2o9p [cytosol] + udp-d-xylose [Golgi apparatus]
   Genes: Slc35b4

55. UDP-GalNAc Golgi transport via CMP antiport
   udp-n-acetyl-d-galactosamine [cytosol] + ump c9h11n2o9p [Golgi apparatus] <-> ump c9h11n2o9p [cytosol] + udp-n-acetyl-d-galactosamine [Golgi apparatus]
   Genes: Slc35a2

56. UDP-GlcNAc Golgi transport via CMP antiport
   udp-n-acetyl-d-glucosamine [cytosol] + ump c9h11n2o9p [Golgi apparatus] <-> ump c9h11n2o9p [cytosol] + udp-n-acetyl-d-glucosamine [Golgi apparatus]
   Genes: Slc35a3 or Slc35b4 or Slc35d2

Genes: Abcc1, Slc16a13, Slc38a2, Slc7a2, Slc6a14, Slc7a1, Slc38a1, Slc38a4, Slc7a3, Slc6a19, Cltrn, Ace2, Slc38a5, Slc38a3, Cert1, Abca1, Slc35a1, Slc35c1, Slc2a1, Slc50a1, Npc1, Npc2, Arcn1, Cope, Copa, Copb1, Copg2, Copg1, Copb2, Kpna6, Xpo7, Xpo6, LOC100771510, Mmgt1, Slc9a7, Slc9a8, Slc35b2, Slc35a2, Slc35b4, Slc35a3, Slc35d2, Acer2, Acer3